B_bin.31 (SizheQiu/OralMicroIX): Pyruvate metabolism
Organism: an organism or community that the file does not name
5 reactions and 5 genes.
The model file names no subsystems; reactions are grouped by the subsystem or pathway that their identifiers have in BiGG, VMH, KEGG or MetaCyc, so a group may be only a fragment of its pathway.

1. Acetate kinase, EC 2.7.2.1, 2.7.2.15
   Acetate + ATP ⇌ Acetyl phosphate + ADP  (cytosol)
   Genes: k141_305945_length_3065_cov_12_9097_2

2. Phosphotransacetylase, EC 2.3.1.8
   Acetyl-CoA + Phosphate ⇌ Acetyl phosphate + Coenzyme A  (cytosol)
   Genes: k141_3154693_length_5180_cov_11_8752_5

3. D-lactate dehydrogenase, EC 1.1.1.28
   D-Lactate + Nicotinamide adenine dinucleotide ⇌ H+ + Nicotinamide adenine dinucleotide - reduced + Pyruvate  (cytosol)
   Genes: k141_1006917_length_2599_cov_14_9308_1

4. Pyruvate flavodoxin oxidoreductase, EC 1.2.7.-, 1.2.7.1
   Coenzyme A + Flavodoxin (oxidized) - obsolete + H+ + Pyruvate → Acetyl-CoA + CO2 + Flavodoxin (reduced) - obsolete  (cytosol)

5. Sodium transport out via ABC system, EC 3.6.3.15, 3.6.3.7
   ATP [cytosol] + H2O [cytosol] + Sodium [cytosol] → ADP [cytosol] + H+ [cytosol] + Sodium [extracellular space] + Phosphate [cytosol]
   Genes: k141_2490276_length_2861_cov_10_7353_1 or k141_3015454_length_8793_cov_12_8004_12